# Cardiolipin Biosynthesis CL(22:5(4Z,7Z,10Z,13Z,16Z)/22:5(4Z,7Z,10Z,13Z,16Z)/22:5(7Z,10Z,13Z,16Z,19Z)/18:1(9Z)) (SMP0029981, PW030859)

Organism: Homo sapiens
Category: Metabolic

## Summary
Cardiolipin (CL) is an important component of the inner mitochondrial membrane where it constitutes about 20% of the total lipid composition. It is essential for the optimal function of numerous enzymes that are involved in mitochondrial energy metabolism. (Wikipedia) Cardiolipin biosynthesis occurs mainly in the mitochondria, but there also exists an alternative synthesis route for CDP-diacylglycerol that takes place in the endoplasmic reticulum. This second route may supplement this pathway. All membrane-localized enzymes are coloured dark green in the image. First, dihydroxyacetone phosphate (or glycerone phosphate) from glycolysis is used by the cytosolic enzyme glycerol-3-phosphate dehydrogenase [NAD(+)] to synthesize sn-glycerol 3-phosphate. Second, the mitochondrial outer membrane enzyme glycerol-3-phosphate acyltransferase esterifies an acyl-group to the sn-1 position of sn-glycerol 3-phosphate to form 1-acyl-sn-glycerol 3-phosphate (lysophosphatidic acid or LPA). Third, the enzyme 1-acyl-sn-glycerol-3-phosphate acyltransferase converts LPA into phosphatidic acid (PA or 1,2-diacyl-sn-glycerol 3-phosphate) by esterifying an acyl-group to the sn-2 position of the glycerol backbone. PA is then transferred to the inner mitochondrial membrane to continue cardiolipin synthesis. Fourth, magnesium-dependent phosphatidate cytidylyltransferase catalyzes the conversion of PA into CDP-diacylglycerol. Fifth, CDP-diacylglycerol--glycerol-3-phosphate 3-phosphatidyltransferase synthesizes phosphatidylglycerophosphate (PGP). Sixth, phosphatidylglycerophosphatase and protein-tyrosine phosphatase dephosphorylates PGP to form phosphatidylglycerol (PG). Last, cardiolipin synthase catalyzes the synthesis of cardiolipin by transferring a phosphatidyl group from a second CDP-diacylglycerol to PG. It requires a divalent metal cation cofactor.

## Proteins
Phosphatidate cytidylyltransferase 2 (CDS2, O95674); Cardiolipin synthase (CRLS1, Q9UJA2); CDP-diacylglycerol--glycerol-3-phosphate 3-phosphatidyltransferase, mitochondrial (PGS1, Q32NB8); Glycerol-3-phosphate acyltransferase 1, mitochondrial (GPAM, Q9HCL2); Glycerol-3-phosphate dehydrogenase [NAD(+)], cytoplasmic (GPD1, P21695); Phosphatidylglycerophosphatase and protein-tyrosine phosphatase 1 (PTPMT1, Q8WUK0); 1-acyl-sn-glycerol-3-phosphate acyltransferase epsilon (AGPAT5, Q9NUQ2)

## Metabolites
CDP-DG(22:5(4Z,7Z,10Z,13Z,16Z)/22:5(4Z,7Z,10Z,13Z,16Z)); CDP-DG(22:5(7Z,10Z,13Z,16Z,19Z)/18:1(9Z)); CL(22:5(4Z,7Z,10Z,13Z,16Z)/22:5(4Z,7Z,10Z,13Z,16Z)/22:5(7Z,10Z,13Z,16Z,19Z)/18:1(9Z)); Coenzyme A; Cytidine monophosphate; Cytidine triphosphate; Dihydroxyacetone phosphate; Glycerol 3-phosphate; Hydrogen Ion; LPA(22:5(4Z,7Z,10Z,13Z,16Z)/0:0); NAD; NADH; Osbondoyl-CoA; PA(22:5(4Z,7Z,10Z,13Z,16Z)/22:5(4Z,7Z,10Z,13Z,16Z)); PG(22:5(4Z,7Z,10Z,13Z,16Z)/22:5(4Z,7Z,10Z,13Z,16Z)); PGP(22:5(4Z,7Z,10Z,13Z,16Z)/22:5(4Z,7Z,10Z,13Z,16Z)); Phosphate; Pyrophosphate; Water

## Steps
1. NADH + Dihydroxyacetone phosphate + Hydrogen Ion => NAD + Glycerol 3-phosphate; enzyme: Glycerol-3-phosphate dehydrogenase [NAD(+)], cytoplasmic (GPD1)
2. Osbondoyl-CoA + Glycerol 3-phosphate => Coenzyme A + LPA(22:5(4Z,7Z,10Z,13Z,16Z)/0:0); enzyme: Glycerol-3-phosphate acyltransferase 1, mitochondrial (GPAM)
3. Osbondoyl-CoA + LPA(22:5(4Z,7Z,10Z,13Z,16Z)/0:0) => Coenzyme A + PA(22:5(4Z,7Z,10Z,13Z,16Z)/22:5(4Z,7Z,10Z,13Z,16Z)); enzyme: 1-acyl-sn-glycerol-3-phosphate acyltransferase epsilon (AGPAT5)
4. Cytidine triphosphate + PA(22:5(4Z,7Z,10Z,13Z,16Z)/22:5(4Z,7Z,10Z,13Z,16Z)) => CDP-DG(22:5(4Z,7Z,10Z,13Z,16Z)/22:5(4Z,7Z,10Z,13Z,16Z)) + Pyrophosphate; enzyme: Phosphatidate cytidylyltransferase 2 (CDS2); EC 2.7.7.41
5. CDP-DG(22:5(4Z,7Z,10Z,13Z,16Z)/22:5(4Z,7Z,10Z,13Z,16Z)) + Glycerol 3-phosphate => Cytidine monophosphate + PGP(22:5(4Z,7Z,10Z,13Z,16Z)/22:5(4Z,7Z,10Z,13Z,16Z)); enzyme: CDP-diacylglycerol--glycerol-3-phosphate 3-phosphatidyltransferase, mitochondrial (PGS1); EC 2.7.8.5
6. Water + PGP(22:5(4Z,7Z,10Z,13Z,16Z)/22:5(4Z,7Z,10Z,13Z,16Z)) => Phosphate + PG(22:5(4Z,7Z,10Z,13Z,16Z)/22:5(4Z,7Z,10Z,13Z,16Z)); enzyme: Phosphatidylglycerophosphatase and protein-tyrosine phosphatase 1 (PTPMT1)
7. CDP-DG(22:5(7Z,10Z,13Z,16Z,19Z)/18:1(9Z)) + PG(22:5(4Z,7Z,10Z,13Z,16Z)/22:5(4Z,7Z,10Z,13Z,16Z)) => CL(22:5(4Z,7Z,10Z,13Z,16Z)/22:5(4Z,7Z,10Z,13Z,16Z)/22:5(7Z,10Z,13Z,16Z,19Z)/18:1(9Z)) + Cytidine monophosphate; enzyme: Cardiolipin synthase (CRLS1)

## Linked pathways
Glycolysis via Dihydroxyacetone phosphate

## References
PMID 16678169, PMID 21173190, PMID 22409430, PMID 18238778, PMID 16460752, PMID 24549054, PMID 7772607, PMID 14702039, PMID 17974005